N-GLYCAN SYNTHESIS in an organism or community that the file does not name (part 1 of 2)
Subsystem of model_iCHO2291 (LewisLabUCSD/iCHO3K), a genome-scale metabolic model of an organism or community that the file does not name. It holds 155 reactions and 67 genes.

reaction | equation | compartment | EC | gene rule | PMID
B3GNT38g: UDP-GlcNAc:betaGal beta-1,3-N-acetylglucosaminyltransferase 3, Golgi apparatus | UDP-D-galactose(2-) + D-galactosyl-N-acylsphingosine -> H+ + UDP + Digalactosylceramide | Golgi apparatus | 2.4.1.146 | 100773213 | -
DHDDS: dehydrodolichyl diphosphate synthase 1 | 16 Isopentenyl diphosphate + Farnesyl diphosphate -> 16 Diphosphate(3-) + Dehydrodolichol diphosphate | cytosol | 2.5.1.87 | 100767025 | -
DEDOLP1: dehydrodolichol diphosphate phosphatase (uterus) | H2O + Dehydrodolichol diphosphate -> H+ + phosphate + Dehydrodolichol phosphate | cytosol | - | - | -
DEDOLP2: dehydrodolichol phosphate phosphatase (uterus) | H2O + Dehydrodolichol phosphate -> phosphate + Dehydrodolichol | cytosol | - | - | -
DEDOLR: dehydrodolichol reductase (uterus) | H+ + NADPH(-4) + Dehydrodolichol -> NADP(-3) + Dolichol | cytosol | 1.3.1.94 | 100770660 | -
DOLICHOL_ter: dolichol diffusion, human (uterus) | Dolichol [endoplasmic reticulum] <-> Dolichol [cytosol] | several | - | - | -
DOLK: Dolichol kinase | CTP + Dolichol -> H+ + CDP + dolichyl phosphate(2-) | cytosol | 2.7.1.108 | 100768385 | -
DOLPMT: Dolichyl-phosphate D-mannosyltransferase (liver) | GDP-alpha-D-mannose(2-) + dolichyl phosphate(2-) -> GDP + Dolichyl phosphate D-mannose | cytosol | 2.4.1.83 | 100689451 and 100689294 and 100689420 | -
DOLMANP_ter: dolichol-phosphate mannose flippase (uterus) | Dolichyl phosphate D-mannose [cytosol] -> Dolichyl phosphate D-mannose [endoplasmic reticulum] | several | - | - | -
DOLPMT1er: dolichyl-phosphate-mannose-glycolipid alpha-mannosyltransferase (liver) | Dolichyl phosphate D-mannose + (alpha-D-Mannosyl)4-beta-D-mannosyl-diacetylchitobiosyldiphosphodolichol -> H+ + dolichyl phosphate(2-) + (alpha-D-Mannosyl)5-beta-D-mannosyl-diacetylchitobiosyldiphosphodolichol | endoplasmic reticulum | 2.4.1.130 | 100772003 | -
DOLP_ter: dolichol phosphate flippase (uterus) | dolichyl phosphate(2-) [endoplasmic reticulum] -> dolichyl phosphate(2-) [cytosol] | several | - | - | -
GLCNACPT: UDP-GlcNAc:dolichol-phosphate GlcNAc phosphotransferase (liver) | dolichyl phosphate(2-) + UDP-N-acetyl-alpha-D-glucosamine(2-) -> N-Acetyl-D-glucosaminyldiphosphodolichol + UMP(2-) | cytosol | 2.7.8.15 | 100689054 | -
GLCNACT: UDP-GlcNAc:N-acetyl-D-glucosaminyl diphosphodolichol N-acetyl-D-glucosaminyltransferase | UDP-N-acetyl-alpha-D-glucosamine(2-) + N-Acetyl-D-glucosaminyldiphosphodolichol -> H+ + N,N'-Diacetylchitobiosyldiphosphodolichol + UDP | cytosol | 2.4.1.141 | (100773644) and (100754023) | -
BDMT: GDPmannose:chitobiosyldiphosphodolichol beta-D-mannosyltransferase (liver) | N,N'-Diacetylchitobiosyldiphosphodolichol + GDP-alpha-D-mannose(2-) -> H+ + GDP + beta-D-Mannosyldiacetylchitobiosyldiphosphodolichol | cytosol | 2.4.1.142 | 100773731 | -
G13MT: Glycolipid 1,3-alpha-D-mannosyltransferase (liver) | GDP-alpha-D-mannose(2-) + beta-D-Mannosyldiacetylchitobiosyldiphosphodolichol -> H+ + GDP + alpha-D-mannosyl-beta-D-mannosyl-diacylchitobiosyldiphosphodolichol | cytosol | 2.4.1.132 | 100768412 | -
G16MT: Glycolipid 1,6-alpha-D-mannosyltransferase (uterus) | GDP-alpha-D-mannose(2-) + alpha-D-mannosyl-beta-D-mannosyl-diacylchitobiosyldiphosphodolichol -> H+ + GDP + (alpha-D-mannosyl)2-beta-D-mannosyl-diacetylchitobiosyldiphosphodolichol | cytosol | - | - | -
G12MT1: Glycolipid 1,2-alpha-D-mannosyltransferase | GDP-alpha-D-mannose(2-) + (alpha-D-mannosyl)2-beta-D-mannosyl-diacetylchitobiosyldiphosphodolichol -> H+ + GDP + (alpha-D-mannosyl)3-beta-D-mannosyl-diacetylchitodiphosphodolichol | cytosol | 2.4.1.131 | (100771009) or (100765573) | -
G12MT2: Glycolipid 1,2-alpha-D-mannosyltransferase | GDP-alpha-D-mannose(2-) + (alpha-D-mannosyl)3-beta-D-mannosyl-diacetylchitodiphosphodolichol -> H+ + GDP + (alpha-D-Mannosyl)4-beta-D-mannosyl-diacetylchitobiosyldiphosphodolichol | cytosol | 2.4.1.131 | (100771009) or (100765573) | -
M4MPDOL_ter: m4mpdol flippase | (alpha-D-Mannosyl)4-beta-D-mannosyl-diacetylchitobiosyldiphosphodolichol [cytosol] -> (alpha-D-Mannosyl)4-beta-D-mannosyl-diacetylchitobiosyldiphosphodolichol [endoplasmic reticulum] | several | - | 100774638 | -
UDPDOLPT: UDPglucose:dolichyl-phosphate beta-D-glucosyltransferase (liver) | dolichyl phosphate(2-) + UDPglucose -> UDP + Dolichyl beta-D-glucosyl phosphate | cytosol | 2.4.1.117 | 100769679 | -
DOLGLCP_ter: Dolichyl beta-D-glucosyl phosphate flippase (uterus) | Dolichyl beta-D-glucosyl phosphate [cytosol] -> Dolichyl beta-D-glucosyl phosphate [endoplasmic reticulum] | several | - | - | -
DOLGPP_er: Dolichyl-beta-D-glucosyl-phosphate dolichylphosphohydrolase (uterus) | H2O + Dolichyl beta-D-glucosyl phosphate -> H+ + dolichyl phosphate(2-) + D-glucose | endoplasmic reticulum | 3.1.4.48 | - | -
DOLPH_er: Dolichol-phosphate phosphohydrolase, human (uterus) | dolichyl phosphate(2-) + H2O -> phosphate + Dolichol | endoplasmic reticulum | 3.1.3.51 | - | -
DOLPGT1er: dolichyl-phosphate-glucose-glycolipid alpha-glucosyltransferase (liver) | Dolichyl beta-D-glucosyl phosphate + (alpha-D-Mannosyl)8-beta-D-mannosyl-diacetylchitobiosyldiphosphodolichol -> H+ + dolichyl phosphate(2-) + alpha-D-Glucosyl-(alpha-D-mannosyl)8-beta-D-mannosyl-diacetylchitobiosyldiphosphodolichol | endoplasmic reticulum | 2.4.1.267 | 100753783 | -
DOLPGT2er: dolichyl-phosphate-glucose-glycolipid alpha-glucosyltransferase (liver) | Dolichyl beta-D-glucosyl phosphate + alpha-D-Glucosyl-(alpha-D-mannosyl)8-beta-D-mannosyl-diacetylchitobiosyldiphosphodolichol -> H+ + dolichyl phosphate(2-) + (alpha-D-Glucosyl)2-(alpha-D-mannosyl)8-beta-D-mannosyl-diacetylchitobiosyldiphosphodolichol | endoplasmic reticulum | 2.4.1.265 | 100766150 | -
DOLPGT3er: dolichyl-phosphate-glucose-glycolipid alpha-glucosyltransferase (liver) | Dolichyl beta-D-glucosyl phosphate + (alpha-D-Glucosyl)2-(alpha-D-mannosyl)8-beta-D-mannosyl-diacetylchitobiosyldiphosphodolichol -> H+ + dolichyl phosphate(2-) + (alpha-D-Glucosyl)3-(alpha-D-mannosyl)8-beta-D-mannosyl-diacetylchitobiosyldiphosphodolichol | endoplasmic reticulum | 2.4.1.256 | 100753866 | -
DOLASNTer: Dolichyl-diphosphooligosaccharide:protein-L-asparagine oligopolysaccharidotransferase (liver) | protein-linked asparagine residue (N-glycosylation site) + (alpha-D-Glucosyl)3-(alpha-D-mannosyl)8-beta-D-mannosyl-diacetylchitobiosyldiphosphodolichol -> H+ + Dolichol diphosphate + (alpha-D-Glucosyl)3-(alpha-D-mannosyl)8-beta-D-mannosyl-diacetylchitobiosyl-L-asparagine (protein) | endoplasmic reticulum | 2.4.99.18 | 103158732 and 100755259 and 100767387 and 100762811 and 100759406 and 100765294 and 100751391 and 100752084 | -
DOLDPPer: Dolichyl-diphosphate phosphohydrolase, human (liver) | H2O + Dolichol diphosphate -> H+ + dolichyl phosphate(2-) + phosphate | endoplasmic reticulum | 3.6.1.43 | 100761712 | -
G3M8MASNterg: g3m8masn transport from endoplasmic reticulum to Golgi apparatus | (alpha-D-Glucosyl)3-(alpha-D-mannosyl)8-beta-D-mannosyl-diacetylchitobiosyl-L-asparagine (protein) [endoplasmic reticulum] -> (alpha-D-Glucosyl)3-(alpha-D-mannosyl)8-beta-D-mannosyl-diacetylchitobiosyl-L-asparagine (protein) [Golgi apparatus] | several | - | - | -
ENMAN3g: Endomannosidase (glc3man-producing), Golgi apparatus | H2O + (alpha-D-Glucosyl)3-(alpha-D-mannosyl)8-beta-D-mannosyl-diacetylchitobiosyl-L-asparagine (protein) -> (alpha-D-mannosyl)7-beta-D-mannosyl-diacetylchitobiosyl-L-asparagine, isoform A (protein) + glucose-1,2-(2)[glucose-1,3]-mannose oligosaccharide | Golgi apparatus | 3.2.1.130 | 100682532 | -
MM7Ag: mannosyl-oligosaccharide 1,2-alpha-mannosidase, Golgi apparatus | H2O + (alpha-D-mannosyl)7-beta-D-mannosyl-diacetylchitobiosyl-L-asparagine, isoform A (protein) -> D-Mannose + (alpha-D-mannosyl)6-beta-D-mannosyl-diacetylchitobiosyl-L-asparagine (protein) | Golgi apparatus | 3.2.1.113 | 100761494 | -
MM6ag: mannosyl-oligosaccharide 1,2-alpha-mannosidase, Golgi apparatus | H2O + (alpha-D-mannosyl)6-beta-D-mannosyl-diacetylchitobiosyl-L-asparagine (protein) -> D-Mannose + (alpha-D-mannosyl)5-beta-D-mannosyl-diacetylchitobiosyl-L-asparagine (protein) | Golgi apparatus | 3.2.1.113 | 100761494 | -
MM5ag: mannosyl-oligosaccharide 1,2-alpha-mannosidase, Golgi apparatus | H2O + (alpha-D-mannosyl)5-beta-D-mannosyl-diacetylchitobiosyl-L-asparagine (protein) -> D-Mannose + (alpha-D-mannosyl)4-beta-D-mannosyl-diacetylchitobiosyl-L-asparagine (protein) | Golgi apparatus | 3.2.1.113 | (100767553) or (100770527) or (100761494) | -
M13N2Tg: alpha-1,3-mannosyl-glycoprotein 2-beta-N-acetylglucosaminyltransferase | UDP-N-acetyl-alpha-D-glucosamine(2-) + (alpha-D-mannosyl)4-beta-D-mannosyl-diacetylchitobiosyl-L-asparagine (protein) -> H+ + UDP + (N-acetyl-D-glucosaminyl-(alpha-D-mannosyl)4-beta-D-mannosyl-diacetylchitobiosyl)-L-asparagine (protein) | Golgi apparatus | 2.4.1.101 | 100682529 | -
F6T2g: glycoprotein 6-alpha-L-fucosyltransferase | (N-acetyl-D-glucosaminyl-(alpha-D-mannosyl)4-beta-D-mannosyl-diacetylchitobiosyl)-L-asparagine (protein) + GDP-L-fucose(2-) -> H+ + Fnm4masn + GDP | Golgi apparatus | 2.4.1.68 | 100751648 | -
M1316M2g | H2O + Fnm4masn -> Fnm2masn + 2 D-Mannose | Golgi apparatus | 3.2.1.114 | 100757006 | -
G14Tg_new2: beta-N-acetylglucosaminylglycopeptide beta-1,4-galactosyltransferase | UDP-D-galactose(2-) + Fnm2masn -> H+ + UDP + lfnm2masn | Golgi apparatus | 2.4.1.38 | (100689430) or (100689346) or (100689434) or (100689347) | -
M16NT1g | UDP-N-acetyl-alpha-D-glucosamine(2-) + Fnm2masn -> H+ + UDP + N4-{N-Acetyl-beta-D-glucosaminyl-(1,2)-alpha-D-mannosyl-(1,3)-[N-acetyl-beta-D-glucosaminyl-(1,2)-alpha-D-mannosyl-(1,6)]-beta-D-mannosyl-(1,4)-N-acetyl-beta-D-glucosaminyl-(1,4)-[alpha-L-fucosyl-(1,6)]-N-acetyl-beta-D-glucosaminyl}asparagine | Golgi apparatus | 2.4.1.143 | 100753385 | -
G14Tg: beta-N-acetylglucosaminylglycopeptide beta-1,4-galactosyltransferase | 2 UDP-D-galactose(2-) + N4-{N-Acetyl-beta-D-glucosaminyl-(1,2)-alpha-D-mannosyl-(1,3)-[N-acetyl-beta-D-glucosaminyl-(1,2)-alpha-D-mannosyl-(1,6)]-beta-D-mannosyl-(1,4)-N-acetyl-beta-D-glucosaminyl-(1,4)-[alpha-L-fucosyl-(1,6)]-N-acetyl-beta-D-glucosaminyl}asparagine -> 2 H+ + 2 UDP + {[galactosyl-(1,4)-N-Acetyl-glucosaminyl-(1,2)-mannosyl-(1,3)-],[N-acetyl-glucosaminyl-(1,2)-mannosyl-(1,6)-]mannosyl-(1,4)-N-acetyl-glucosaminyl-(1,4)-[fucosyl-(1,6)]-N-acetyl-glucosaminyl}asparagine | Golgi apparatus | 2.4.1.38 | (100689430) or (100689346) or (100689434) or (100689347) | -
S26Tg: beta-galactoside alpha-2,6-sialyltransferase | 2 CMP-N-acetyl-beta-neuraminate(2-) + {[galactosyl-(1,4)-N-Acetyl-glucosaminyl-(1,2)-mannosyl-(1,3)-],[N-acetyl-glucosaminyl-(1,2)-mannosyl-(1,6)-]mannosyl-(1,4)-N-acetyl-glucosaminyl-(1,4)-[fucosyl-(1,6)]-N-acetyl-glucosaminyl}asparagine -> 2 H+ + 2 CMP + PA6 | Golgi apparatus | 2.4.99.1 | (100689389) or (100763756) | -
G14Tg_1: beta-N-acetylglucosaminylglycopeptide beta-1,4-galactosyltransferase | UDP-D-galactose(2-) + N4-{N-Acetyl-beta-D-glucosaminyl-(1,2)-alpha-D-mannosyl-(1,3)-[N-acetyl-beta-D-glucosaminyl-(1,2)-alpha-D-mannosyl-(1,6)]-beta-D-mannosyl-(1,4)-N-acetyl-beta-D-glucosaminyl-(1,4)-[alpha-L-fucosyl-(1,6)]-N-acetyl-beta-D-glucosaminyl}asparagine -> H+ + UDP + lfn2m2masn | Golgi apparatus | 2.4.1.38 | (100689430) or (100689346) or (100689434) or (100689347) | -
M13N4T1g | UDP-N-acetyl-alpha-D-glucosamine(2-) + N4-{N-Acetyl-beta-D-glucosaminyl-(1,2)-alpha-D-mannosyl-(1,3)-[N-acetyl-beta-D-glucosaminyl-(1,2)-alpha-D-mannosyl-(1,6)]-beta-D-mannosyl-(1,4)-N-acetyl-beta-D-glucosaminyl-(1,4)-[alpha-L-fucosyl-(1,6)]-N-acetyl-beta-D-glucosaminyl}asparagine -> H+ + UDP + Fn3m2masn | Golgi apparatus | 2.4.1.146 | (100768637) or (100766200) or (100774333) | -
G14N4g | 3 UDP-D-galactose(2-) + Fn3m2masn -> 3 H+ + 3 UDP + L3fn3m2masn | Golgi apparatus | 2.4.1.38 | (100689347) or (100689430) or (100689434) or (100689346) or (100689435) or (100689438) | -
M13N14N3T2g | UDP-N-acetyl-alpha-D-glucosamine(2-) + L3fn3m2masn -> H+ + UDP + Nl3fn3m2masn | Golgi apparatus | 2.4.1.146 | (100773213) or (100769077) or (100768656) or (100760456) or (100766691) | -
G14N9g | UDP-D-galactose(2-) + Nl3fn3m2masn -> H+ + UDP + Lnl3fn3m2masn | Golgi apparatus | 2.4.1.38 | (100689347) or (100689430) or (100689434) or (100689346) or (100689435) or (100689438) | -
S23TN10g | 3 CMP-N-acetyl-beta-neuraminate(2-) + Lnl3fn3m2masn -> 3 H+ + 3 CMP + S3lnl3fn3m2masn | Golgi apparatus | 2.4.99.4 | (100754088) or (100767717) or (100689187) or (100689440) | -
S23TN5g | 3 CMP-N-acetyl-beta-neuraminate(2-) + L3fn3m2masn -> 3 H+ + 3 CMP + S3l3fn3m2masn | Golgi apparatus | 2.4.99.4 | (100754088) or (100767717) or (100689187) or (100689440) | -
M16N6T1g | UDP-N-acetyl-alpha-D-glucosamine(2-) + Fn3m2masn -> H+ + UDP + Fn4m2masn | Golgi apparatus | 2.4.1.155 | (100760162) or (100771275) | -
G14N6g | 4 UDP-D-galactose(2-) + Fn4m2masn -> 4 H+ + 4 UDP + L4fn4m2masn | Golgi apparatus | 2.4.1.38 | (100689347) or (100689430) or (100689434) or (100689346) or (100689435) or (100689438) | -
G14Tg_new4: beta-N-acetylglucosaminylglycopeptide beta-1,4-galactosyltransferase | UDP-D-galactose(2-) + L4fn4m2masn -> H+ + UDP + l5fn4m2masn | Golgi apparatus | 2.4.1.38 | (100689430) or (100689346) or (100689434) or (100689347) | -
M16N4Tg_new1: alpha-1,6-mannosyl-glycoprotein 4-beta-N-acetylglucosaminyltransferase | UDP-N-acetyl-alpha-D-glucosamine(2-) + l5fn4m2masn -> H+ + UDP + l5fn5m2masn | Golgi apparatus | 2.4.1.145 | 100760589 | -
G14Tg_new5: beta-N-acetylglucosaminylglycopeptide beta-1,4-galactosyltransferase | 2 UDP-D-galactose(2-) + L4fn4m2masn -> H+ + UDP + l6fn4m2masn | Golgi apparatus | 2.4.1.38 | (100689430) or (100689346) or (100689434) or (100689347) | -
M16N4Tg_new2: alpha-1,6-mannosyl-glycoprotein 4-beta-N-acetylglucosaminyltransferase | 2 UDP-N-acetyl-alpha-D-glucosamine(2-) + l6fn4m2masn -> 2 H+ + 2 UDP + l6fn6m2masn | Golgi apparatus | 2.4.1.145 | 100760589 | -
M13N14N3T4g | UDP-N-acetyl-alpha-D-glucosamine(2-) + L4fn4m2masn -> H+ + UDP + Nbl4fn4m2masn | Golgi apparatus | 2.4.1.146 | (100773213) or (100769077) or (100768656) or (100760456) or (100766691) | -
G14N14g | UDP-D-galactose(2-) + Nbl4fn4m2masn -> H+ + UDP + Lnbl4fn4m2masn | Golgi apparatus | 2.4.1.38 | (100689347) or (100689430) or (100689434) or (100689346) or (100689435) or (100689438) | -
S23TN15g | 4 CMP-N-acetyl-beta-neuraminate(2-) + Lnbl4fn4m2masn -> 4 H+ + 4 CMP + S4lnbl4fn4m2masn | Golgi apparatus | 2.4.99.4 | (100754088) or (100767717) or (100689187) or (100689440) | -
M1613N1614N3T2g | 2 UDP-N-acetyl-alpha-D-glucosamine(2-) + L4fn4m2masn -> 2 H+ + 2 UDP + N2bdl4fn4m2masn | Golgi apparatus | 2.4.1.146 | (100773213) or (100769077) or (100768656) or (100760456) or (100766691) | -
G14N18g | 2 UDP-D-galactose(2-) + N2bdl4fn4m2masn -> 2 H+ + 2 UDP + L2n2bdl4fn4m2masn | Golgi apparatus | 2.4.1.38 | (100689347) or (100689430) or (100689434) or (100689346) or (100689435) or (100689438) | -
S23TN19g | 4 CMP-N-acetyl-beta-neuraminate(2-) + L2n2bdl4fn4m2masn -> 4 H+ + 4 CMP + S4l2n2bdl4fn4m2masn | Golgi apparatus | 2.4.99.4 | (100754088) or (100767717) or (100689187) or (100689440) | -
M1613N3xN3T2g | 3 UDP-N-acetyl-alpha-D-glucosamine(2-) + L4fn4m2masn -> 3 H+ + 3 UDP + N3l4fn4m2masn | Golgi apparatus | 2.4.1.146 | (100773213) or (100769077) or (100768656) or (100760456) or (100766691) | -
G14N20g | 3 UDP-D-galactose(2-) + N3l4fn4m2masn -> 3 H+ + 3 UDP + L3n3l4fn4m2masn | Golgi apparatus | 2.4.1.38 | (100689347) or (100689430) or (100689434) or (100689346) or (100689435) or (100689438) | -
S23TN21g | 4 CMP-N-acetyl-beta-neuraminate(2-) + L3n3l4fn4m2masn -> 4 H+ + 4 CMP + S4l3n3l4fn4m2masn | Golgi apparatus | 2.4.99.4 | (100754088) or (100767717) or (100689187) or (100689440) | -
M16N1216N3T2g | 2 UDP-N-acetyl-alpha-D-glucosamine(2-) + L4fn4m2masn -> 2 H+ + 2 UDP + N2cdl4fn4m2masn | Golgi apparatus | 2.4.1.146 | (100773213) or (100769077) or (100768656) or (100760456) or (100766691) | -
G14N16g | 2 UDP-D-galactose(2-) + N2cdl4fn4m2masn -> 2 H+ + 2 UDP + L2n2cdl4fn4m2masn | Golgi apparatus | 2.4.1.38 | (100689347) or (100689430) or (100689434) or (100689346) or (100689435) or (100689438) | -
S23TN17g | 4 CMP-N-acetyl-beta-neuraminate(2-) + L2n2cdl4fn4m2masn -> 4 H+ + 4 CMP + S4l2n2cdl4fn4m2masn | Golgi apparatus | 2.4.99.4 | (100754088) or (100767717) or (100689187) or (100689440) | -
M16N12N3T2g | UDP-N-acetyl-alpha-D-glucosamine(2-) + L4fn4m2masn -> H+ + UDP + Ncl4fn4m2masn | Golgi apparatus | 2.4.1.146 | (100773213) or (100769077) or (100768656) or (100760456) or (100766691) | -
G14N12g | UDP-D-galactose(2-) + Ncl4fn4m2masn -> H+ + UDP + Lncl4fn4m2masn | Golgi apparatus | 2.4.1.38 | (100689347) or (100689430) or (100689434) or (100689346) or (100689435) or (100689438) | -
S23TN13g | 4 CMP-N-acetyl-beta-neuraminate(2-) + Lncl4fn4m2masn -> 4 H+ + 4 CMP + S4lncl4fn4m2masn | Golgi apparatus | 2.4.99.4 | (100754088) or (100767717) or (100689187) or (100689440) | -
M16N16N3T2g | UDP-N-acetyl-alpha-D-glucosamine(2-) + L4fn4m2masn -> H+ + UDP + Ndl4fn4m2masn | Golgi apparatus | 2.4.1.146 | (100773213) or (100769077) or (100768656) or (100760456) or (100766691) | -
G14N10g | UDP-D-galactose(2-) + Ndl4fn4m2masn -> H+ + UDP + Lndl4fn4m2masn | Golgi apparatus | 2.4.1.38 | (100689347) or (100689430) or (100689434) or (100689346) or (100689435) or (100689438) | -
S23TN11g | 4 CMP-N-acetyl-beta-neuraminate(2-) + Lndl4fn4m2masn -> 4 H+ + 4 CMP + S4lndl4fn4m2masn | Golgi apparatus | 2.4.99.4 | (100754088) or (100767717) or (100689187) or (100689440) | -
S23TN7g | 4 CMP-N-acetyl-beta-neuraminate(2-) + L4fn4m2masn -> 4 H+ + 4 CMP + S4l4fn4m2masn | Golgi apparatus | 2.4.99.4 | (100754088) or (100767717) or (100689187) or (100689440) | -
M16N6T3g | UDP-N-acetyl-alpha-D-glucosamine(2-) + N4-{N-Acetyl-beta-D-glucosaminyl-(1,2)-alpha-D-mannosyl-(1,3)-[N-acetyl-beta-D-glucosaminyl-(1,2)-alpha-D-mannosyl-(1,6)]-beta-D-mannosyl-(1,4)-N-acetyl-beta-D-glucosaminyl-(1,4)-[alpha-L-fucosyl-(1,6)]-N-acetyl-beta-D-glucosaminyl}asparagine -> H+ + UDP + Fn3rm2masn | Golgi apparatus | 2.4.1.155 | (100760162) or (100771275) | -
G14N5g | 3 UDP-D-galactose(2-) + Fn3rm2masn -> 3 H+ + 3 UDP + L3fn3rm2masn | Golgi apparatus | 2.4.1.38 | (100689347) or (100689430) or (100689434) or (100689346) or (100689435) or (100689438) | -
S23TN6g | 3 CMP-N-acetyl-beta-neuraminate(2-) + L3fn3rm2masn -> 3 H+ + 3 CMP + S3l3fn3rm2masn | Golgi apparatus | 2.4.99.4 | (100754088) or (100767717) or (100689187) or (100689440) | -
M13N4T3g | UDP-N-acetyl-alpha-D-glucosamine(2-) + Fn3rm2masn -> H+ + UDP + Fn4m2masn | Golgi apparatus | 2.4.1.146 | (100768637) or (100766200) or (100774333) | -
M1316Mg: mannosyl-oligosaccharide 1,3-1,6-alpha-mannosidase | 2 H2O + (N-acetyl-D-glucosaminyl-(alpha-D-mannosyl)4-beta-D-mannosyl-diacetylchitobiosyl)-L-asparagine (protein) -> (N-acetyl-D-glucosaminyl-(alpha-D-mannosyl)2-beta-D-mannosyl-diacetylchitobiosyl)-L-asparagine (protein) + 2 D-Mannose | Golgi apparatus | 3.2.1.114 | (100757006) or (100764014) | -
F6T3g: glycoprotein 6-alpha-L-fucosyltransferase | GDP-L-fucose(2-) + (N-acetyl-D-glucosaminyl-(alpha-D-mannosyl)2-beta-D-mannosyl-diacetylchitobiosyl)-L-asparagine (protein) -> H+ + GDP + Fnm2masn | Golgi apparatus | 2.4.1.68 | 100751648 | -
G14Tg_new3: beta-N-acetylglucosaminylglycopeptide beta-1,4-galactosyltransferase | UDP-D-galactose(2-) + (N-acetyl-D-glucosaminyl-(alpha-D-mannosyl)2-beta-D-mannosyl-diacetylchitobiosyl)-L-asparagine (protein) -> H+ + UDP + lnm2masn | Golgi apparatus | 2.4.1.38 | (100689430) or (100689346) or (100689434) or (100689347) | -
M16NTg: alpha-1,6-mannosyl-glycoprotein 2-beta-N-acetylglucosaminyltransferase | UDP-N-acetyl-alpha-D-glucosamine(2-) + (N-acetyl-D-glucosaminyl-(alpha-D-mannosyl)2-beta-D-mannosyl-diacetylchitobiosyl)-L-asparagine (protein) -> H+ + UDP + ((N-acetyl-D-glucosaminyl)2-(alpha-D-mannosyl)2-beta-D-mannosyl-diacetylchitobiosyl)-L-asparagine (protein) | Golgi apparatus | 2.4.1.143 | 100753385 | -
F6Tg: glycoprotein 6-alpha-L-fucosyltransferase | GDP-L-fucose(2-) + ((N-acetyl-D-glucosaminyl)2-(alpha-D-mannosyl)2-beta-D-mannosyl-diacetylchitobiosyl)-L-asparagine (protein) -> H+ + GDP + N4-{N-Acetyl-beta-D-glucosaminyl-(1,2)-alpha-D-mannosyl-(1,3)-[N-acetyl-beta-D-glucosaminyl-(1,2)-alpha-D-mannosyl-(1,6)]-beta-D-mannosyl-(1,4)-N-acetyl-beta-D-glucosaminyl-(1,4)-[alpha-L-fucosyl-(1,6)]-N-acetyl-beta-D-glucosaminyl}asparagine | Golgi apparatus | 2.4.1.68 | 100751648 | -
G14N1g | 2 UDP-D-galactose(2-) + ((N-acetyl-D-glucosaminyl)2-(alpha-D-mannosyl)2-beta-D-mannosyl-diacetylchitobiosyl)-L-asparagine (protein) -> 2 H+ + 2 UDP + de-Fuc form of PA6 | Golgi apparatus | 2.4.1.38 | (100689347) or (100689430) or (100689434) or (100689346) or (100689435) or (100689438) | -